SRR9220670.asm1 (Gibbons-Lab/2021_microbiome_course_data): Transport, Inner Membrane (part 2 of 2)
Organism: an organism or community that the file does not name
163 reactions and 96 genes.
The model file names no subsystems; reactions are grouped by the subsystem or pathway that their identifiers have in BiGG, VMH, KEGG or MetaCyc, so a group may be only a fragment of its pathway.

84. D-mannose transport via PEP:Pyr PTS (periplasm)
   D-Mannose [periplasm] + Phosphoenolpyruvate [cytosol] => D-Mannose 6-phosphate [cytosol] + Pyruvate [cytosol]
   Genes: (k141_41_3 and k141_41_4 and k141_41_5) or (k141_41_3 and k141_41_4 and k141_41_5 and k141_52_33)

85. L-methionine transport via ABC system (periplasm)
   ATP [cytosol] + H2O [cytosol] + L-Methionine [periplasm] => ADP [cytosol] + H+ [cytosol] + L-Methionine [cytosol] + Phosphate [cytosol]
   Genes: k141_2_3 or k141_43_45 or (k141_36_11 and k141_36_13 and k141_39_2)

86. Ammonia transport out via proton antiport
   H+ [periplasm] + Ammonium [cytosol] => H+ [cytosol] + Ammonium [periplasm]
   Genes: k141_31_19

87. Nitrate transport via ABC system (periplasm), EC 3.6.3.26
   ATP [cytosol] + H2O [cytosol] + Nitrate [periplasm] => ADP [cytosol] + H+ [cytosol] + Nitrate [cytosol] + Phosphate [cytosol]
   Genes: k141_10_20

88. Ornithine transport via ABC system (periplasm), EC 3.6.3.21
   ATP [cytosol] + H2O [cytosol] + Ornithine [periplasm] => ADP [cytosol] + H+ [cytosol] + Ornithine [cytosol] + Phosphate [cytosol]
   Genes: k141_24_6 or (k141_24_6 and k141_36_12) or (k141_24_6 and k141_24_7 and k141_24_8 and k141_6_7)

89. Phosphatidate transport via ABC system (n-C12:0, periplasm)
   ATP [cytosol] + H2O [cytosol] + 1,2-didodecanoyl-sn-glycerol 3-phosphate [cytosol] => ADP [cytosol] + H+ [cytosol] + 1,2-didodecanoyl-sn-glycerol 3-phosphate [periplasm] + Phosphate [cytosol]
   Genes: k141_43_23 or k141_4_4

90. Phosphatidate transport via ABC system (n-C14:0, periplasm)
   ATP [cytosol] + H2O [cytosol] + 1,2-ditetradecanoyl-sn-glycerol 3-phosphate [cytosol] => ADP [cytosol] + H+ [cytosol] + 1,2-ditetradecanoyl-sn-glycerol 3-phosphate [periplasm] + Phosphate [cytosol]
   Genes: k141_43_23 or k141_4_4

91. Phosphatidate transport via ABC system (n-C14:1, periplasm)
   ATP [cytosol] + H2O [cytosol] + 1,2-ditetradec-7-enoyl-sn-glycerol 3-phosphate [cytosol] => ADP [cytosol] + H+ [cytosol] + 1,2-ditetradec-7-enoyl-sn-glycerol 3-phosphate [periplasm] + Phosphate [cytosol]
   Genes: k141_43_23 or k141_4_4

92. Phosphatidate transport via ABC system (n-C16:0, periplasm)
   ATP [cytosol] + H2O [cytosol] + 1,2-dihexadecanoyl-sn-glycerol 3-phosphate [cytosol] => ADP [cytosol] + H+ [cytosol] + 1,2-dihexadecanoyl-sn-glycerol 3-phosphate [periplasm] + Phosphate [cytosol]
   Genes: k141_43_23 or k141_4_4

93. Phosphatidate transport via ABC system (n-C16:1, periplasm)
   ATP [cytosol] + H2O [cytosol] + 1,2-dihexadec-9-enoyl-sn-glycerol 3-phosphate [cytosol] => ADP [cytosol] + H+ [cytosol] + 1,2-dihexadec-9-enoyl-sn-glycerol 3-phosphate [periplasm] + Phosphate [cytosol]
   Genes: k141_43_23 or k141_4_4

94. Phosphatidate transport via ABC system (n-C18:0, periplasm)
   ATP [cytosol] + H2O [cytosol] + 1,2-dioctadecanoyl-sn-glycerol 3-phosphate [cytosol] => ADP [cytosol] + H+ [cytosol] + 1,2-dioctadecanoyl-sn-glycerol 3-phosphate [periplasm] + Phosphate [cytosol]
   Genes: k141_43_23 or k141_4_4

95. Phosphatidate transport via ABC system (n-C18:1, periplasm)
   ATP [cytosol] + H2O [cytosol] + 1,2-dioctadec-11-enoyl-sn-glycerol 3-phosphate [cytosol] => ADP [cytosol] + H+ [cytosol] + 1,2-dioctadec-11-enoyl-sn-glycerol 3-phosphate [periplasm] + Phosphate [cytosol]
   Genes: k141_43_23 or k141_4_4

96. Phosphatidylethanolamine transport via ABC system (n-C12:0, periplasm)
   ATP [cytosol] + H2O [cytosol] + Phosphatidylethanolamine (didodecanoyl, n-C12:0) [cytosol] => ADP [cytosol] + H+ [cytosol] + Phosphatidylethanolamine (didodecanoyl, n-C12:0) [periplasm] + Phosphate [cytosol]
   Genes: k141_43_23 or k141_4_4

97. Phosphatidylethanolamine transport via ABC system (n-C14:1, periplasm)
   ATP [cytosol] + H2O [cytosol] + Phosphatidylethanolamine (ditetradec-7-enoyl, n-C14:1) [cytosol] => ADP [cytosol] + H+ [cytosol] + Phosphatidylethanolamine (ditetradec-7-enoyl, n-C14:1) [periplasm] + Phosphate [cytosol]
   Genes: k141_43_23 or k141_4_4

98. Phosphatidylethanolamine transport via ABC system (n-C16:1, periplasm)
   ATP [cytosol] + H2O [cytosol] + Phosphatidylethanolamine (dihexadec-9enoyl, n-C16:1) [cytosol] => ADP [cytosol] + H+ [cytosol] + Phosphatidylethanolamine (dihexadec-9enoyl, n-C16:1) [periplasm] + Phosphate [cytosol]
   Genes: k141_43_23 or k141_4_4

99. Phosphatidylglycerol transport via ABC system (n-C12:0, periplasm)
   ATP [cytosol] + H2O [cytosol] + Phosphatidylglycerol (didodecanoyl, n-C12:0) [cytosol] => ADP [cytosol] + H+ [cytosol] + Phosphatidylglycerol (didodecanoyl, n-C12:0) [periplasm] + Phosphate [cytosol]
   Genes: k141_43_23 or k141_4_4

100. Phosphatidylglycerol transport via ABC system (n-C14:0, periplasm)
   ATP [cytosol] + H2O [cytosol] + Phosphatidylglycerol (ditetradecanoyl, n-C14:0) [cytosol] => ADP [cytosol] + H+ [cytosol] + Phosphatidylglycerol (ditetradecanoyl, n-C14:0) [periplasm] + Phosphate [cytosol]
   Genes: k141_43_23 or k141_4_4

101. Phosphatidylglycerol transport via ABC system (n-C14:1, periplasm)
   ATP [cytosol] + H2O [cytosol] + Phosphatidylglycerol (ditetradec-7-enoyl, n-C14:1) [cytosol] => ADP [cytosol] + H+ [cytosol] + Phosphatidylglycerol (ditetradec-7-enoyl, n-C14:1) [periplasm] + Phosphate [cytosol]
   Genes: k141_43_23 or k141_4_4

102. Phosphatidylglycerol transport via ABC system (n-C16:0, periplasm)
   ATP [cytosol] + H2O [cytosol] + Phosphatidylglycerol (dihexadecanoyl, n-C16:0) [cytosol] => ADP [cytosol] + H+ [cytosol] + Phosphatidylglycerol (dihexadecanoyl, n-C16:0) [periplasm] + Phosphate [cytosol]
   Genes: k141_43_23 or k141_4_4

103. Phosphatidylglycerol transport via ABC system (n-C16:1, periplasm)
   ATP [cytosol] + H2O [cytosol] + Phosphatidylglycerol (dihexadec-9-enoyl, n-C16:1) [cytosol] => ADP [cytosol] + H+ [cytosol] + Phosphatidylglycerol (dihexadec-9-enoyl, n-C16:1) [periplasm] + Phosphate [cytosol]
   Genes: k141_43_23 or k141_4_4

104. Phosphatidylglycerol transport via ABC system (n-C18:0, periplasm)
   ATP [cytosol] + H2O [cytosol] + Phosphatidylglycerol (dioctadecanoyl, n-C18:0) [cytosol] => ADP [cytosol] + H+ [cytosol] + Phosphatidylglycerol (dioctadecanoyl, n-C18:0) [periplasm] + Phosphate [cytosol]
   Genes: k141_43_23 or k141_4_4

105. Phosphatidylglycerol transport via ABC system (n-C18:1, periplasm)
   ATP [cytosol] + H2O [cytosol] + Phosphatidylglycerol (dioctadec-11-enoyl, n-C18:1) [cytosol] => ADP [cytosol] + H+ [cytosol] + Phosphatidylglycerol (dioctadec-11-enoyl, n-C18:1) [periplasm] + Phosphate [cytosol]
   Genes: k141_43_23 or k141_4_4

106. Phosphatidylglycerophosphate transport via ABC system (n-C12:0, periplasm)
   ATP [cytosol] + H2O [cytosol] + Phosphatidylglycerophosphate (didodecanoyl, n-C12:0) [cytosol] => ADP [cytosol] + H+ [cytosol] + Phosphatidylglycerophosphate (didodecanoyl, n-C12:0) [periplasm] + Phosphate [cytosol]
   Genes: k141_43_23 or k141_4_4

107. Phosphatidylglycerophosphate transport via ABC system (n-C14:0, periplasm)
   ATP [cytosol] + H2O [cytosol] + Phosphatidylglycerophosphate (ditetradecanoyl, n-C14:0) [cytosol] => ADP [cytosol] + H+ [cytosol] + Phosphatidylglycerophosphate (ditetradecanoyl, n-C14:0) [periplasm] + Phosphate [cytosol]
   Genes: k141_43_23 or k141_4_4

108. Phosphatidylglycerophosphate transport via ABC system (n-C14:1, periplasm)
   ATP [cytosol] + H2O [cytosol] + Phosphatidylglycerophosphate (ditetradec-7-enoyl, n-C14:1) [cytosol] => ADP [cytosol] + H+ [cytosol] + Phosphatidylglycerophosphate (ditetradec-7-enoyl, n-C14:1) [periplasm] + Phosphate [cytosol]
   Genes: k141_43_23 or k141_4_4

109. Phosphatidylglycerophosphate transport via ABC system (n-C16:0, periplasm)
   ATP [cytosol] + H2O [cytosol] + Phosphatidylglycerophosphate (dihexadecanoyl, n-C16:0) [cytosol] => ADP [cytosol] + H+ [cytosol] + Phosphatidylglycerophosphate (dihexadecanoyl, n-C16:0) [periplasm] + Phosphate [cytosol]
   Genes: k141_43_23 or k141_4_4

110. Phosphatidylglycerophosphate transport via ABC system (n-C16:1, periplasm)
   ATP [cytosol] + H2O [cytosol] + Phosphatidylglycerophosphate (dihexadec-9-enoyl, n-C16:1) [cytosol] => ADP [cytosol] + H+ [cytosol] + Phosphatidylglycerophosphate (dihexadec-9-enoyl, n-C16:1) [periplasm] + Phosphate [cytosol]
   Genes: k141_43_23 or k141_4_4

111. Phosphatidylglycerophosphate transport via ABC system (n-C18:0, periplasm)
   ATP [cytosol] + H2O [cytosol] + Phosphatidylglycerophosphate (dioctadecanoyl, n-C18:0) [cytosol] => ADP [cytosol] + H+ [cytosol] + Phosphatidylglycerophosphate (dioctadecanoyl, n-C18:0) [periplasm] + Phosphate [cytosol]
   Genes: k141_43_23 or k141_4_4

112. Phosphatidylglycerophosphate transport via ABC system (n-C18:1, periplasm)
   ATP [cytosol] + H2O [cytosol] + Phosphatidylglycerophosphate (dioctadec-11-enoyl, n-C18:1) [cytosol] => ADP [cytosol] + H+ [cytosol] + Phosphatidylglycerophosphate (dioctadec-11-enoyl, n-C18:1) [periplasm] + Phosphate [cytosol]
   Genes: k141_43_23 or k141_4_4

113. L-Prolinylglycine (Pro-Gly) transport via ABC system (periplasm)
   ATP [cytosol] + H2O [cytosol] + L-Prolinylglycine [periplasm] => ADP [cytosol] + H+ [cytosol] + Phosphate [cytosol] + L-Prolinylglycine [cytosol]
   Genes: (k141_54_30 and k141_54_32 and k141_54_33) or (k141_54_30 and k141_54_31 and k141_54_32 and k141_54_33) or (k141_54_13 and k141_54_30 and k141_54_31 and k141_54_32 and k141_54_33)

114. L-proline transport via ABC system (periplasm)
   ATP [cytosol] + H2O [cytosol] + L-Proline [periplasm] => ADP [cytosol] + H+ [cytosol] + Phosphate [cytosol] + L-Proline [cytosol]
   Genes: k141_23_2 or k141_33_21 or (k141_36_11 and k141_36_13 and k141_39_2) or (k141_67_13 and k141_67_14 and k141_67_16)

115. Putrescine transport via ABC system (periplasm), EC 3.6.3.31
   ATP [cytosol] + H2O [cytosol] + Putrescine [periplasm] => ADP [cytosol] + H+ [cytosol] + Phosphate [cytosol] + Putrescine [cytosol]
   Genes: k141_10_20 or k141_11_10 or k141_15_14 or k141_23_2 or k141_29_87 or k141_33_21 or k141_70_74

116. R 3 Hydroxy acid transport diffusion C101   periplasm
   3 Hydroxy 4Z decenic acid [periplasm] <=> 3 Hydroxy 4Z decenic acid [cytosol]

117. D-ribose transport via ABC system (periplasm), EC 3.6.3.17
   ATP [cytosol] + H2O [cytosol] + D-Ribose [periplasm] => ADP [cytosol] + H+ [cytosol] + Phosphate [cytosol] + D-Ribose [cytosol]
   Genes: k141_31_37 or k141_43_12 or k141_74_8

118. Salmochelin S4 transport via ABC system periplasm
   ATP [cytosol] + H2O [cytosol] + Salmochelin-S4 [cytosol] => ADP [cytosol] + H+ [cytosol] + Phosphate [cytosol] + Salmochelin-S4 [periplasm]
   Genes: k141_42_30 or k141_43_23

119. Sulfite transport via ABC system (periplasm)
   ATP [cytosol] + H2O [cytosol] + Sulfite [periplasm] => ADP [cytosol] + H+ [cytosol] + Phosphate [cytosol] + Sulfite [cytosol]
   Genes: k141_67_14

120. Sucrose transport via PEP:Pyr  (periplasm)
   Phosphoenolpyruvate [cytosol] + Sucrose [periplasm] => Pyruvate [cytosol] + Sucrose 6-phosphate [cytosol]
   Genes: k141_28_24 or k141_52_33 or (k141_2_11 and k141_52_33) or (k141_2_11 and k141_52_33 and k141_60_5)

121. D Tagatose transport via PEPPyr PTS periplasm
   Phosphoenolpyruvate [cytosol] + D-Tagatose [periplasm] => Pyruvate [cytosol] + D-Tagatose-1-phosphate [cytosol]
   Genes: k141_47_2 and k141_52_33

122. L-threonine transport via ABC system (periplasm)
   ATP [cytosol] + H2O [cytosol] + L-Threonine [periplasm] => ADP [cytosol] + H+ [cytosol] + Phosphate [cytosol] + L-Threonine [cytosol]
   Genes: k141_67_13 and k141_67_14 and k141_67_15 and k141_67_16

123. Trinitrotoluene transport via diffusion  periplasm to cytosol  irreversible
   2 4 6 Trinitrotoluene [periplasm] => 2 4 6 Trinitrotoluene [cytosol]

124. Trehalose transport via PEP:Pyr PTS (periplasm), EC 2.7.1.69
   Phosphoenolpyruvate [cytosol] + Trehalose [periplasm] => Pyruvate [cytosol] + Alpha,alpha'-Trehalose 6-phosphate [cytosol]
   Genes: k141_29_82 or k141_43_32 or (k141_43_32 and k141_52_33) or (k141_52_33 and k141_60_5) or (k141_43_32 and k141_52_33 and k141_60_5)

125. Urea transport via facilitate diffusion (periplasm)
   Urea [periplasm] <=> Urea [cytosol]
   Genes: k141_70_21

126. L-valine transport via ABC system (periplasm)
   ATP [cytosol] + H2O [cytosol] + L-Valine [periplasm] => ADP [cytosol] + H+ [cytosol] + Phosphate [cytosol] + L-Valine [cytosol]
   Genes: (k141_36_11 and k141_36_13 and k141_39_2) or (k141_67_13 and k141_67_14 and k141_67_15) or (k141_67_13 and k141_67_14 and k141_67_15 and k141_67_16)

127. L-valine reversible transport via proton symport (periplasm)
   H+ [periplasm] + L-Valine [periplasm] => H+ [cytosol] + L-Valine [cytosol]
   Genes: k141_11_18

128. Xanthine transport in via proton symport (periplasm)
   H+ [periplasm] + Xanthine [periplasm] => H+ [cytosol] + Xanthine [cytosol]
   Genes: k141_49_8 or k141_74_38

129. Xanthine reversible transport (periplasm)
   Xanthine [periplasm] <=> Xanthine [cytosol]

130. Autoinducer-2 ABC transporter
   ATP [cytosol] + H2O [cytosol] + (2R,4S)-2-methyl-2,3,3,4-tetrahydroxytetrahydrofuran [periplasm] => ADP [cytosol] + H+ [cytosol] + (2R,4S)-2-methyl-2,3,3,4-tetrahydroxytetrahydrofuran [cytosol] + Phosphate [cytosol]
   Genes: k141_51_23

131. Quorum signal AI-2 exporter
   (2R,4S)-2-methyl-2,3,3,4-tetrahydroxytetrahydrofuran [cytosol] => (2R,4S)-2-methyl-2,3,3,4-tetrahydroxytetrahydrofuran [periplasm]

132. L-arabinose transport via proton symport (periplasm)
   L-Arabinose [periplasm] + H+ [periplasm] => L-Arabinose [cytosol] + H+ [cytosol]
   Genes: k141_3_8

133. L-arabinose transport via proton antiport (periplasm)
   L-Arabinose [cytosol] + H+ [periplasm] => L-Arabinose [periplasm] + H+ [cytosol]
   Genes: k141_10_12

134. Arsenate reversible transport via symport (periplasm)
   Arsenate [periplasm] + H+ [periplasm] => Arsenate [cytosol] + H+ [cytosol]
   Genes: k141_56_33

135. Arsenate transporter via sodium antiport (periplasm)
   Arsenate [cytosol] + Sodium [periplasm] => Arsenate [periplasm] + Sodium [cytosol]

136. D-carnitine transport via ABC system (periplasm)
   ATP [cytosol] + D-Carnitine [periplasm] + H2O [cytosol] => ADP [cytosol] + D-Carnitine [cytosol] + H+ [cytosol] + Phosphate [cytosol]
   Genes: k141_33_21

137. L-carnitine/D-carnitine antiporter (periplasm)
   D-Carnitine [cytosol] + L-Carnitine [periplasm] => D-Carnitine [periplasm] + L-Carnitine [cytosol]

138. Chromate transport via ABC system (periplasm)
   ATP [cytosol] + Chromate [periplasm] + H2O [cytosol] => ADP [cytosol] + Chromate [cytosol] + H+ [cytosol] + Phosphate [cytosol]
   Genes: k141_67_14

139. Chromate transport out via proton antiport (cytoplasm to periplasm)
   Chromate [cytosol] + H+ [periplasm] => Chromate [periplasm] + H+ [cytosol]

140. L-cysteine export via ABC system (cytoplasm to periplasm), EC 3.6.3.21
   ATP [cytosol] + L-Cysteine [cytosol] + H2O [cytosol] => ADP [cytosol] + L-Cysteine [periplasm] + H+ [cytosol] + Phosphate [cytosol]
   Genes: k141_74_67 or (k141_2_37 and k141_43_23) or (k141_43_23 and k141_43_24) or (k141_43_24 and k141_4_4) or (k141_43_24 and k141_55_10)

141. L-cysteine uptake via ABC system (periplasm), EC 3.6.3.21
   ATP [cytosol] + L-Cysteine [periplasm] + H2O [cytosol] => ADP [cytosol] + L-Cysteine [cytosol] + H+ [cytosol] + Phosphate [cytosol]
   Genes: (k141_24_6 and k141_36_12 and k141_54_61) or (k141_36_12 and k141_6_6 and k141_6_7)

142. Formate transport via proton symport (uptake only, periplasm)
   Formate [periplasm] + H+ [periplasm] => Formate [cytosol] + H+ [cytosol]
   Genes: k141_37_27

143. Formate transport via diffusion (cytoplasm to periplasm)
   Formate [cytosol] => Formate [periplasm]
   Genes: k141_37_27

144. Glycine betaine transport via ABC system (periplasm)
   ATP [cytosol] + Glycine betaine [periplasm] + H2O [cytosol] => ADP [cytosol] + Glycine betaine [cytosol] + H+ [cytosol] + Phosphate [cytosol]
   Genes: k141_2_3

145. Glycine betaine transport via proton antiport (periplasm)
   Glycine betaine [cytosol] + H+ [periplasm] => Glycine betaine [periplasm] + H+ [cytosol]

146. Guanosine transport in via proton symport (periplasm)
   Guanosine [periplasm] + H+ [periplasm] => Guanosine [cytosol] + H+ [cytosol]

147. Guanosine transport out via proton antiport (periplasm)
   Guanosine [cytosol] + H+ [periplasm] => Guanosine [periplasm] + H+ [cytosol]
   Genes: k141_24_13

148. Glutathione export via ABC system (cytoplasm to periplasm)
   ATP [cytosol] + Reduced glutathione [cytosol] + H2O [cytosol] => ADP [cytosol] + Reduced glutathione [periplasm] + H+ [cytosol] + Phosphate [cytosol]
   Genes: k141_42_30 or k141_74_67 or (k141_2_37 and k141_43_23) or (k141_43_23 and k141_43_24) or (k141_43_24 and k141_4_4) or (k141_43_24 and k141_55_10)

149. Reduced glutathione via ABC system (periplasm)
   ATP [cytosol] + Reduced glutathione [periplasm] + H2O [cytosol] => ADP [cytosol] + Reduced glutathione [cytosol] + H+ [cytosol] + Phosphate [cytosol]
   Genes: (k141_54_30 and k141_54_31 and k141_54_32) or (k141_54_30 and k141_54_31 and k141_54_33)

150. Inosine transport in via proton symport (periplasm)
   H+ [periplasm] + Inosine [periplasm] => H+ [cytosol] + Inosine [cytosol]

151. Inosine transport out via proton antiport (perisplasm)
   H+ [periplasm] + Inosine [cytosol] => H+ [cytosol] + Inosine [periplasm]
   Genes: k141_24_13

152. Lactose transport via proton aniport (periplasm)
   H+ [periplasm] + Lactose [cytosol] => H+ [cytosol] + Lactose [periplasm]
   Genes: k141_10_12

153. Lactose transport via proton symport (periplasm)
   H+ [periplasm] + Lactose [periplasm] => H+ [cytosol] + Lactose [cytosol]

154. Melibiose transport in via symport (periplasm)
   H+ [periplasm] + Melibiose [periplasm] => H+ [cytosol] + Melibiose [cytosol]

155. Melibiose transport in via antiport (periplasm)
   H+ [periplasm] + Melibiose [cytosol] => H+ [cytosol] + Melibiose [periplasm]
   Genes: k141_10_12

156. Manganese transport in via permease (no H+)
   Manganese [cytosol] => Manganese [periplasm]
   Genes: k141_16_9

157. Manganese (Mn+2) transport in via proton symport (periplasm)
   H+ [periplasm] + Manganese [periplasm] => H+ [cytosol] + Manganese [cytosol]
   Genes: k141_2_19

158. Protoheme transport via ABC system  periplasm to cytosol
   ATP [cytosol] + H2O [cytosol] + Protoheme [periplasm] => ADP [cytosol] + H+ [cytosol] + Protoheme [cytosol] + Phosphate [cytosol]
   Genes: k141_74_8

159. Protoheme transport via ABC system (periplasm), EC 3.6.3.41
   ATP [cytosol] + H2O [cytosol] + Protoheme [cytosol] => ADP [cytosol] + H+ [cytosol] + Protoheme [periplasm] + Phosphate [cytosol]
   Genes: k141_55_12

160. Spermidine transport via ABC system (periplasm), EC 3.6.3.31
   ATP [cytosol] + H2O [cytosol] + Spermidine [periplasm] => ADP [cytosol] + H+ [cytosol] + Phosphate [cytosol] + Spermidine [cytosol]
   Genes: k141_10_20 or k141_15_14 or k141_29_87 or k141_70_74

161. Spermidine transport out via proton antiport (periplasm)
   H+ [periplasm] + Spermidine [cytosol] => H+ [cytosol] + Spermidine [periplasm]

162. Uracil transport in via proton symport (periplasm)
   H+ [periplasm] + Uracil [periplasm] => H+ [cytosol] + Uracil [cytosol]
   Genes: k141_49_8 or k141_74_38

163. Uracil export via facillitated diffusion (periplasm)
   Uracil [cytosol] => Uracil [periplasm]